De Novo Triacylglycerol Biosynthesis TG(i-22:0/20:0/i-13:0) (SMP0041859, PW042763)

Organism: Homo sapiens
Category: Metabolic

Description:
A triglyceride (TG, triacylglycerol, TAG, or triacylglyceride) is an ester derived from glycerol and three fatty acids. Triglycerides are the main constituents of body fat in humans and other animals, as well as vegetable fat. They are also present in the blood to enable the bidirectional transference of adipose fat and blood glucose from the liver, and are a major component of human skin oils. (Wikipedia) De novo biosynthesis of triglycerides is also known as the phosphatidic acid pathway, and it is mainly associated with the liver and adipose tissue. All membrane-localized enzymes are coloured dark green in the image. First, dihydroxyacetone phosphate (or glycerone phosphate) from glycolysis is used by the cytosolic enzyme glycerol-3-phosphate dehydrogenase [NAD(+)] to synthesize sn-glycerol 3-phosphate. Second, the mitochondrial outer membrane enzyme glycerol-3-phosphate acyltransferase esterifies an acyl-group to the sn-1 position of sn-glycerol 3-phosphate to form 1-acyl-sn-glycerol 3-phosphate (lysophosphatidic acid or LPA). The next three steps are localized to the endoplasmic reticulum membrane. The enzyme 1-acyl-sn-glycerol-3-phosphate acyltransferase converts LPA into phosphatidic acid (1,2-diacyl-sn-glycerol 3-phosphate) by esterifying an acyl-group to the sn-2 position of the glycerol backbone. Next, magnesium-dependent phosphatidate phosphatase catalyzes the conversion of phosphatidic acid into diacylglycerol. Last, the enzyme diacylglycerol O-acyltransferase synthesizes triacylglycerol from diacylglycerol and a fatty acyl-CoA.

Reactions and transport:
1. NADH + Dihydroxyacetone phosphate + Hydrogen Ion => NAD + Glycerol 3-phosphate; enzyme: Glycerol-3-phosphate dehydrogenase [NAD(+)], cytoplasmic (GPD1)
2. Isodocosanoyl-CoA + Glycerol 3-phosphate => Coenzyme A + LPA(i-22:0/0:0); enzyme: Glycerol-3-phosphate acyltransferase 1, mitochondrial (GPAM)
3. Eicosanoyl-CoA + LPA(i-22:0/0:0) => Coenzyme A + PA(i-22:0/20:0); enzyme: 1-acyl-sn-glycerol-3-phosphate acyltransferase alpha (AGPAT1)
4. Water + PA(i-22:0/20:0) => DG(i-22:0/20:0/0:0) + Phosphate; enzyme: Phosphatidate phosphatase LPIN1 (LPIN1)
5. DG(i-22:0/20:0/0:0) + Isotridecanoyl-CoA => Coenzyme A + TG(i-22:0/20:0/i-13:0); enzyme: Diacylglycerol O-acyltransferase 1 (DGAT1)

Linked pathways:
Glycolysis via Dihydroxyacetone phosphate

Proteins:
Glycerol-3-phosphate acyltransferase 1, mitochondrial (GPAM, Q9HCL2); Glycerol-3-phosphate dehydrogenase [NAD(+)], cytoplasmic (GPD1, P21695); 1-acyl-sn-glycerol-3-phosphate acyltransferase alpha (AGPAT1, Q99943); Diacylglycerol O-acyltransferase 1 (DGAT1, O75907); Phosphatidate phosphatase LPIN1 (LPIN1, Q14693)

Metabolites:
Coenzyme A; DG(i-22:0/20:0/0:0); Dihydroxyacetone phosphate; Eicosanoyl-CoA; Glycerol 3-phosphate; Hydrogen Ion; Isodocosanoyl-CoA; Isotridecanoyl-CoA; LPA(i-22:0/0:0); NAD; NADH; PA(i-22:0/20:0); Phosphate; TG(i-22:0/20:0/i-13:0); Water

References:
PMID 18238778, PMID 21873652, PMID 16214399, PMID 8944226, PMID 24549054, PMID 7772607, PMID 14702039, PMID 17974005